Lipopolysaccharide biosynthesis in Bifidobacterium pseudocatenulatum
Subsystem of Bifidobacterium_pseudocatenulatum (ChildrenGutMicrobialGEMs), a genome-scale metabolic model of Bifidobacterium pseudocatenulatum. It holds 16 reactions.

- CTP + KDO → PPi + CMP-KDO in the cyrosol. CTP:3-deoxy-D-manno-octulosonate cytidylyltransferase (EC 2.7.7.38), encoded by unknown gene.
- CMP-KDO + KDO-lipid IV(A) → CMP + kdo2-lipid iva in the cyrosol. 3-deoxy-D-manno-octulosonic acid transferase (EC 2.-.-.-), encoded by unknown gene.
- Dodecanoyl-ACP + kdo2-lipid iva → ACP + Lauroyl-KDO2-lipid IV(A) in the cyrosol. Endotoxin Synthesis (lauroyl transferase) (EC 2.3.1.-), encoded by unknown gene.
- Myristoyl-ACP + Lauroyl-KDO2-lipid IV(A) → ACP + kdo2-lipid a in the cyrosol. Endotoxin Synthesis (myristoyl transferase) (EC 2.3.1.-), encoded by unknown gene.
- CMP-KDO + Lipid IV(A) → CMP + KDO-lipid IV(A) in the cyrosol. 3-deoxy-D-manno-octulosonic acid transferase (EC 2.-.-.-), encoded by unknown gene.
- Sedoheptulose7-phosphate → D-Glycero-D-manno-heptose7-phosphate in the cyrosol. sedoheptulose 7-phosphate isomerase (EC 5.-.-.-), encoded by unknown gene.
- ATP + D-Glycero-D-manno-heptose7-phosphate → ADP + D-Glycero-D-manno-heptose1-7-bisphosphate in the cyrosol. D-glycero-D-manno-heptose 7-phosphate kinase (EC 2.7.-.-), encoded by unknown gene.
- H2O + D-Glycero-D-manno-heptose1-7-bisphosphate → H+ + Phosphate + D-Glycero-D-manno-heptose1-phosphate in the cyrosol. D-glycero-D-manno-heptose 1,7-bisphosphate phosphatase (EC 3.1.-.-), encoded by unknown gene.
- ATP + D-Glycero-D-manno-heptose1-phosphate → PPi + ADP-D-glycero-D-manno-heptose in the cyrosol. D-glycero-D-manno-hepose 1-phosphate adenyltransferase (EC 2.7.-.-), encoded by unknown gene.
- ADP-D-glycero-D-manno-heptose → ADP-L-glycero-D-manno-heptose in the cyrosol. ADP-D-glycero-D-manno-heptose 6-epimerase (EC 5.1.3.20), encoded by unknown gene.
- HMA + UDP-N-acetylglucosamine → ACP + UDP-3-O-(beta-hydroxymyristoyl)-N-acetylglucosamine in the cyrosol. 3 Hydroxytetradecanoly acyl carrier protein UDP N acetyl (EC 2.3.1.129), encoded by unknown gene.
- H2O + UDP-3-O-(beta-hydroxymyristoyl)-N-acetylglucosamine → Acetate + UDP-3-O-(beta-hydroxymyristoyl)-D-glucosamine in the cyrosol. UDP-3-O-acetylglucosamine deacetylase (EC 3.5.1.-), encoded by unknown gene.
- HMA + UDP-3-O-(beta-hydroxymyristoyl)-D-glucosamine → H+ + ACP + UDP-2,3-bis(3-hydroxytetradecanoyl)glucosamine in the cyrosol. UDP-3-O-(3-hydroxymyristoyl)glucosamine acyltransferase (EC 2.3.1.-), encoded by unknown gene.
- UDP-2,3-bis(3-hydroxytetradecanoyl)glucosamine + Lipid X → UDP + Lipid A disaccharide in the cyrosol. UDP-2,3-bis(3-hydroxytetradecanoyl)-beta-D-glucosamine:2,3-bis-(3- (EC 2.4.1.182), encoded by unknown gene.
- ATP + Lipid A disaccharide → ADP + Lipid IV(A) in the cyrosol. ATP:2,3,2',3'-tetrakis(3-hydroxytetradecanoyl)-D-glucosaminyl-beta- (EC 2.7.1.130), encoded by unknown gene.
- H2O + UDP-2,3-bis(3-hydroxytetradecanoyl)glucosamine → UMP + Lipid X in the cyrosol. UDP-2,3-bis(3-hydroxytetradecanoyl)glucosamine diphosphatase (EC 3.6.1.-), encoded by unknown gene.